Pathway: Lysine biosynthesis - Exiguobacterium sp. Helios
KEGG pathway exh00300
Organism: Exiguobacterium sp. Helios (Prokaryotes > Bacteria > Bacilli > Exiguobacterium)
The steps and any description are KEGG's general ones. This genome's genes are matched to them by orthology.
Only part of this genome's gene assignments is listed here.
Class: Metabolism > Amino acid metabolism

Reactions:
  N6-Acetyl-LL-2,6-diaminoheptanedioate <=> LL-2,6-Diaminoheptanedioate. N6-Acetyl-LL-2,6-diaminoheptanedioate + H2O <=> Acetate + LL-2,6-Diaminoheptanedioate (R02733, EC 3.5.1.47). Catalysed by N-acetyldiaminopimelate deacetylase: HNY42_11890.
  meso-2,6-Diaminoheptanedioate => L-Lysine. meso-2,6-Diaminoheptanedioate <=> L-Lysine + CO2 (R00451, EC 4.1.1.20). Catalysed by diaminopimelate decarboxylase: lysA (HNY42_03965).
  2,3,4,5-Tetrahydrodipicolinate => N-Succinyl-2-L-amino-6-oxoheptanedioate. Succinyl-CoA + 2,3,4,5-Tetrahydrodipicolinate + H2O <=> CoA + N-Succinyl-2-L-amino-6-oxoheptanedioate (R04365, EC 2.3.1.117). Catalysed by 2,3,4,5-tetrahydropyridine-2,6-dicarboxylate N-succinyltransferase: dapD (HNY42_03950).
  N-Succinyl-LL-2,6-diaminoheptanedioate => LL-2,6-Diaminoheptanedioate. N-Succinyl-LL-2,6-diaminoheptanedioate + H2O <=> Succinate + LL-2,6-Diaminoheptanedioate (R02734, EC 3.5.1.18). Catalysed by succinyl-diaminopimelate desuccinylase: HNY42_00950.
  UDP-N-acetylmuramoyl-L-alanyl-gamma-D-glutamyl-meso-2,6-diaminopimelate => UDP-N-acetylmuramoyl-L-alanyl-D-glutamyl-6-carboxy-L-lysyl-D-alanyl-D-alanine. ATP + UDP-N-acetylmuramoyl-L-alanyl-gamma-D-glutamyl-meso-2,6-diaminopimelate + D-Alanyl-D-alanine <=> ADP + Orthophosphate + UDP-N-acetylmuramoyl-L-alanyl-D-glutamyl-6-carboxy-L-lysyl-D-alanyl-D-alanine (R04617, EC 6.3.2.10). Catalysed by UDP-N-acetylmuramoyl-tripeptide--D-alanyl-D-alanine ligase: HNY42_11615.
